One subsystem of Path2Models BMID000000141193, a genome-scale metabolic model of Capnocytophaga ochracea (strain ATCC 27872 / DSM 7271 / JCM 12966 / VPI 2845): 1 reaction and 2 genes.
The model assigns no subsystems; reactions are grouped by the KEGG pathway of their KEGG reaction, so a group may be only a fragment of its pathway. Arrows are two-way because the pipeline did not curate directions.

reaction | equation | compartment | EC | gene rule | PMID
R05506 | CoA + 3-oxo-3-phenylpropionyl-CoA <=> acetyl-CoA(4-) + benzoyl-CoA | intracellular | 2.3.1.-, 2.3.1.16 | COCH_RS03105 [Coch_0611] or COCH_RS10575 [Coch_2089] | -

Subsystem: Ethylbenzene degradation